Organism: Mus musculus
Category: Metabolic

Description:
A triglyceride (TG, triacylglycerol, TAG, or triacylglyceride) is an ester derived from glycerol and three fatty acids. Triglycerides are the main constituents of body fat in humans and other animals, as well as vegetable fat. They are also present in the blood to enable the bidirectional transference of adipose fat and blood glucose from the liver, and are a major component of human skin oils (Wikipedia). De novo biosynthesis of triglycerides is also known as the phosphatidic acid pathway, and it is mainly associated with the liver and adipose tissue. All membrane-localized enzymes are coloured dark green in the image. First, dihydroxyacetone phosphate (or glycerone phosphate) from glycolysis is used by the cytosolic enzyme glycerol-3-phosphate dehydrogenase [NAD(+)] to synthesize sn-glycerol 3-phosphate. Second, the mitochondrial outer membrane enzyme glycerol-3-phosphate acyltransferase esterifies an acyl-group to the sn-1 position of sn-glycerol 3-phosphate to form 1-acyl-sn-glycerol 3-phosphate (lysophosphatidic acid or LPA). The next three steps are localized to the endoplasmic reticulum membrane. The enzyme 1-acyl-sn-glycerol-3-phosphate acyltransferase converts LPA into phosphatidic acid (1,2-diacyl-sn-glycerol 3-phosphate) by esterifying an acyl-group to the sn-2 position of the glycerol backbone. Next, magnesium-dependent phosphatidate phosphatase catalyzes the conversion of phosphatidic acid into diacylglycerol. Last, the enzyme diacylglycerol O-acyltransferase synthesizes triacylglycerol from diacylglycerol and a fatty acyl-CoA.

Proteins:
Diacylglycerol O-acyltransferase 1 (Dgat1, Q9Z2A7); Glycerol-3-phosphate acyltransferase 1, mitochondrial (Gpam, Q61586); Phosphatidate phosphatase LPIN1 (Lpin1, Q91ZP3); 1-acyl-sn-glycerol-3-phosphate acyltransferase beta (Agpat2, Q8K3K7); Glycerol-3-phosphate dehydrogenase [NAD(+)], cytoplasmic (Gpd1, P13707)

Metabolites:
Coenzyme A; DG(14:0/14:1(9Z)/0:0); Dihydroxyacetone phosphate; Glycerol 3-phosphate; Hydrogen Ion; LPA(14:0/0:0); Linoleoyl-CoA; Myristoleoyl-CoA; NAD; NADH; PA(14:0/14:1(9Z)); Phosphate; TG(14:0/14:1(9Z)/18:2(9Z,12Z)); Tetradecanoyl-CoA; Water

Reactions and transport:
1. NADH + Dihydroxyacetone phosphate + Hydrogen Ion => NAD + Glycerol 3-phosphate; catalysed by Glycerol-3-phosphate dehydrogenase [NAD(+)], cytoplasmic (Gpd1)
2. Tetradecanoyl-CoA + Glycerol 3-phosphate => Coenzyme A + LPA(14:0/0:0); catalysed by Glycerol-3-phosphate acyltransferase 1, mitochondrial (Gpam)
3. Transport: LPA(14:0/0:0) [Mitochondrial Outer Membrane] => LPA(14:0/0:0) [Endoplasmic Reticulum Membrane]
4. LPA(14:0/0:0) + Myristoleoyl-CoA => Coenzyme A + PA(14:0/14:1(9Z)); catalysed by 1-acyl-sn-glycerol-3-phosphate acyltransferase beta (Agpat2)
5. PA(14:0/14:1(9Z)) + Water => DG(14:0/14:1(9Z)/0:0) + Phosphate; catalysed by Phosphatidate phosphatase LPIN1 (Lpin1)
6. Linoleoyl-CoA + DG(14:0/14:1(9Z)/0:0) => Coenzyme A + TG(14:0/14:1(9Z)/18:2(9Z,12Z)); catalysed by Diacylglycerol O-acyltransferase 1 (Dgat1)

Linked pathways:
Glycolysis via Dihydroxyacetone phosphate

Pathway: De Novo Triacylglycerol Biosynthesis TG(14:0/14:1(9Z)/18:2(9Z,12Z)) (SMP0063936, PW064946)